One subsystem of Generated by homology with MetaCyc database (JunGeng/Microbiota-D3), a genome-scale metabolic model of Streptococcus constellatus subsp. constellatus: 4 reactions and 6 genes.

1. glucokinase;alpha-D-glucopyranose 6-kinase;ATP:D-glucose 6-phosphotransferase;hexokinase, EC 2.7.1.1, 2.7.1.2
   ATP + D-Glucose → ADP + D-glucose-6-phosphate + H+  (system)
   Genes: I6J13_RS02430 or I6J13_RS07560
   Rhea 17825; KEGG R01786, R00299

2. phosphoglucomutase;alpha-phosphoglucomutase, EC 5.4.2.2
   alpha-D-glucopyranose 1-phosphate ⇌ D-glucose-6-phosphate  (system)
   Genes: I6J13_RS00945 or I6J13_RS01315
   Rhea 23539; KEGG R00959

3. phosphohexose isomerase;phosphoglucose isomerase;glucose-6-phosphate isomerase;Glucose-6-phosphate isomerase;glucose 6-phosphate isomerase, EC 5.3.1.9
   D-glucose-6-phosphate ⇌ beta-D-fructofuranose 6-phosphate  (system)
   Genes: I6J13_RS07840
   Rhea 11819; KEGG R00771

4. UTP-glucose-1-phosphate uridylyltransferase;UTP--glucose-1-phosphate uridylyltransferase;UDP-glucose pyrophosphorylase;UTPmdashglucose-1-phosphate uridylyltransferase;UTP:glucose-1-phosphate uridylyltransferase;UDP-galactose/glucose pyrophosphorylase;UDP-D-glucose pyrophosphorylase, EC 2.7.7.64, 2.7.7.9
   alpha-D-glucopyranose 1-phosphate + H+ + UTP ⇌ UDP-alpha-D-glucose + diphosphate  (system)
   Genes: galU
   Evidence: PMID 16829585
   Rhea 19892; KEGG R00289

Subsystem: sucrose biosynthesis II